One subsystem of Path2Models BMID000000142785, a genome-scale metabolic model of Enterococcus faecium DO: 3 reactions and 3 genes.
The model assigns no subsystems; reactions are grouped by the KEGG pathway of their KEGG reaction, so a group may be only a fragment of its pathway. Arrows are two-way because the pipeline did not curate directions.

1. L-Valine:2-oxoglutarate aminotransferase, EC 2.6.1.42, 2.6.1.6
   3-methyl-2-oxobutanoate + L-glutamate ⇌ L-valine zwitterion + 2-oxoglutarate  (intracellular)
   Genes: HMPREF0351_11294 or HMPREF0351_11177 or MetaCyc_GAK_2697_MONOMER
   KEGG R01214

2. L-Isoleucine:2-oxoglutarate aminotransferase, EC 2.6.1.42, 2.6.1.67
   2-oxoglutarate + L-isoleucine zwitterion ⇌ (S)-3-methyl-2-oxovalerate + L-glutamate  (intracellular)
   Genes: HMPREF0351_11294 or MetaCyc_GAK_2697_MONOMER
   KEGG R02199

3. L-Leucine:2-oxoglutarate aminotransferase, EC 2.6.1.42, 2.6.1.6, 2.6.1.67
   4-methyl-2-oxopentanoate + L-glutamate ⇌ L-leucine zwitterion + 2-oxoglutarate  (intracellular)
   Genes: HMPREF0351_11294 or MetaCyc_GAK_2697_MONOMER
   KEGG R01090

Genes: HMPREF0351_11294, HMPREF0351_11177, MetaCyc_GAK_2697_MONOMER

Subsystem: Glucosinolate biosynthesis